# Yersinia infection - Yersinia pestis Angola
KEGG pathway ypg05135
Organism: Yersinia pestis Angola (Prokaryotes > Bacteria > Enterobacteria > Yersinia)
Genes are placed on KEGG's reference pathway by orthology. The organism may not use every step.
Class: Human Diseases > Infectious disease: bacterial

Pathogenic Yersinia injects virulent Yersinia outer proteins (Yops) into the host cell through a type three secretion system (T3SS) to express its pathogenicity. Through inactivation of small GTPases by YopT protease, YopE GTPase-activating protein, and YpkA/YopO sequestration of GDP-bound small GTPases, Yersinia prevents its uptake by phagocytic cells and disrupts the actin cytoskeleton. YopH phosphatase shuts down phagocytosis by dephosphorylating key host proteins as well as suppresses T cell activation. Yersinia induces macrophage pyroptosis via YopB/YopD activation of canonical and noncanonical inflammasomes and YopT/YopE-mediated activation of pyrin. These effects are counteracted by YopK and YopM. YopP/J is a member of an ubiquitin-like protein cysteine protease family and simultaneously targets signaling components of the MAPK and NF-kappaB signaling pathways following activation of Toll-like receptor4 to inhibit production of proinflammatory cytokines.

Interactions and regulation (reference wiring, genes placed by orthology)
* Key: -> activation, -| inhibition, => induced expression, =| repressed expression, --- binding, -+- dissociation, ..> indirect effect, -/- lost interaction, ... state change.
* yopK -| the complex of yopB + yopD (indirect effect)

Genes
* YpAngola_A4116: conserved hypothetical protein [K13735]
* yopO (YpAngola_B0072): protein kinase YopO [K23472; EC 2.7.11.1]
* yopT (YpAngola_B0016): cysteine protease YopT [K08599; EC 3.4.22.-]
* yopE (YpAngola_B0003): outer membrane virulence protein YopE [K23473]
* yopH (YpAngola_B0067): protein-tyrosine-phosphatase YopH [K23474; EC 3.1.3.48]
* yopB (YpAngola_B0030): translocator protein YopB [K23475]
* yopD (YpAngola_B0029): translocator protein YopD [K23476]
* yopK (YpAngola_B0015): YopK protein [K23477]
* yopM (YpAngola_B0025): effector protein YopM [K23478]
* yopJ (YpAngola_B0070): effector protein YopJ [K08598]
